1648923.37 (emmamglass/ProbioticsAndWomensHealth): fatty acid beta-oxidation II (peroxisome)
Organism: Bacillus paralicheniformis
3 reactions and 7 genes.
The model file names no subsystems; reactions are grouped by the subsystem or pathway that their identifiers have in BiGG, VMH, KEGG or MetaCyc, so a group may be only a fragment of its pathway.
The model names genes by KEGG entries, such as eat:EAT1b_0815. These are probably homologs, not this organism's own genes.

- Hexanoyl-CoA + O2 → (2E)-Hexenoyl-CoA + H2O2 in the cytosol. Acyl-Coa Oxidase (EC 1.3.3.6), encoded by eat:EAT1b_0815 or chy:CHY_1350 or btk:BT9727_2128 or blh:BaLi_c39810 or ctc:CTC_01387 or pfo:Pfl01_2861 or btk:BT9727_2327.
- O2 + Myristoyl-CoA → H2O2 + (2E)-Tetradecenoyl-CoA in the cytosol. Acyl-Coa Oxidase (EC 1.3.3.6), encoded by btk:BT9727_2128 or pfo:Pfl01_2861 or btk:BT9727_2327.
- O2 + Palmitoyl-CoA → H2O2 + (2E)-Hexadecenoyl-CoA in the cytosol. Acyl-Coa Oxidase (EC 1.3.3.6), encoded by btk:BT9727_2128 or pfo:Pfl01_2861 or btk:BT9727_2327.